One subsystem of HepG2model (SysBioChalmers/EnzymeConstrained_humanModels), a genome-scale metabolic model of Homo sapiens: 58 reactions and 34 genes.

- H+ + linoleoyl-CoA + NADPH + O2 -> gamma-linolenoyl-CoA + 2 H2O + NADP+ in the cytosol. Linoleoyl Coenzyme A, Ferrocytochrome B5:Oxygen Oxidoreductase (6, 7 Cis-Dehydrogenating) (EC 1.14.19.3), encoded by FADS2 or FADS1 or FADS3.
- gamma-linolenoyl-CoA + malonyl-CoA -> 3-oxo-dihomo-gamma-linolenoyl-CoA + CO2 + CoA in the cytosol. HMR_2371 (EC 2.3.1.199), encoded by ELOVL5 or ELOVL1 or ELOVL7 or ELOVL6 or ELOVL2.
- 3-oxo-dihomo-gamma-linolenoyl-CoA + H+ + NADPH -> 3(S)-hydroxy-dihomo-gamma-linolenoyl-CoA + NADP+ in the cytosol. HMR 2374, no gene assigned.
- 3(S)-hydroxy-dihomo-gamma-linolenoyl-CoA -> H2O + trans-2-cis,cis,cis-8,11,14-eicosatetraenoyl-CoA in the cytosol. HMR 2376, no gene assigned.
- H+ + NADPH + trans-2-cis,cis,cis-8,11,14-eicosatetraenoyl-CoA -> dihomo-gamma-linolenoyl-CoA + NADP+ in the cytosol. HMR_2378 (EC 1.3.1.93), encoded by TECR.
- dihomo-gamma-linolenoyl-CoA + H+ + NADPH + O2 -> arachidonyl-CoA + 2 H2O + NADP+ in the cytosol. HMR 2380 (EC 1.14.19.-), encoded by FADS2 or FADS1 or FADS3.
- arachidonyl-CoA + malonyl-CoA -> 3-oxo-docosa-7,10,13,16-all-cis-tetraenoyl-CoA + CO2 + CoA in the cytosol. HMR_2383 (EC 2.3.1.199), encoded by ELOVL5 or ELOVL1 or ELOVL7 or ELOVL6 or ELOVL2.
- 3-oxo-docosa-7,10,13,16-all-cis-tetraenoyl-CoA + H+ + NADPH -> 3(S)-hydroxy-docosa-7,10,13,16-all-cis-tetraenoyl-CoA + NADP+ in the cytosol. HMR_2387 (EC 1.1.1.330), encoded by HSD17B12.
- 3(S)-hydroxy-docosa-7,10,13,16-all-cis-tetraenoyl-CoA -> (2E,7Z,10Z,13Z,16Z)-docosapentaenoyl-CoA + H2O in the cytosol. HMR_2389 (EC 4.2.1.134), encoded by HACD3 or HIGD2A or HACD1 or HACD2.
- dihomo-gamma-linolenoyl-CoA + malonyl-CoA -> 3-oxo-docosa-cis,cis,cis-10,13,16-trienoyl-CoA + CO2 + CoA in the cytosol. HMR_2415 (EC 2.3.1.199), encoded by ELOVL5 or ELOVL1 or ELOVL7 or ELOVL6 or ELOVL2.
- 3-oxo-docosa-cis,cis,cis-10,13,16-trienoyl-CoA + H+ + NADPH -> 3(S)-hydroxy-10,13,16-all-cis-docosatrienoyl-CoA + NADP+ in the cytosol. HMR_2417 (EC 1.1.1.330), encoded by HSD17B12.
- 3(S)-hydroxy-10,13,16-all-cis-docosatrienoyl-CoA -> H2O + trans,cis,cis,cis-2,10,13,16-docosatetraenoyl-CoA in the cytosol. HMR_2419 (EC 4.2.1.134), encoded by HACD3 or HIGD2A or HACD1 or HACD2.
- H+ + NADPH + trans,cis,cis,cis-2,10,13,16-docosatetraenoyl-CoA -> 10,13,16-docosatrienoyl-CoA + NADP+ in the cytosol. HMR_2421 (EC 1.3.1.93), encoded by TECR.
- (7Z,10Z,13Z,16Z)-docosatetraenoyl-CoA + malonyl-CoA -> 3-oxo-tetracosa-9,12,15,18-all-cis-tetraenoyl-CoA + CO2 + CoA in the cytosol. Very-Long-Chain 3-Oxoacyl Coenzyme A Synthase (EC 2.3.1.199), encoded by ELOVL5 or ELOVL1 or ELOVL7 or ELOVL6 or ELOVL2.
- 3-oxo-tetracosa-9,12,15,18-all-cis-tetraenoyl-CoA + H+ + NADPH -> 3(S)-hydroxy-tetracosa-12,15,18,21-all-cis-tetraenoyl-CoA + NADP+ in the cytosol. HMR_2397 (EC 1.1.1.330), encoded by HSD17B12.
- 3(S)-hydroxy-tetracosa-12,15,18,21-all-cis-tetraenoyl-CoA -> 2-trans-9,12,15,18-all-cis-tetracosapentaenoyl-CoA + H2O in the cytosol. HMR_2399 (EC 4.2.1.134), encoded by HACD3 or HIGD2A or HACD1 or HACD2.
- 2-trans-9,12,15,18-all-cis-tetracosapentaenoyl-CoA + H+ + NADPH -> (9Z,12Z,15Z,18Z)-tetracosatetraenoyl-CoA + NADP+ in the cytosol. HMR_2401 (EC 1.3.1.93), encoded by TECR.
- (9Z,12Z,15Z,18Z)-tetracosatetraenoyl-CoA + H+ + NADPH + O2 -> (6Z,9Z,12Z,15Z,18Z)-tetracosapentaenoyl-CoA + 2 H2O + NADP+ in the cytosol. HMR 2403, no gene assigned.
- (6Z,9Z,12Z,15Z,18Z)-tetracosapentaenoyl-CoA + O2 -> H2O2 + trans-2-all-cis-6,9,12,15,18-tetracosahexaenoyl-CoA in the peroxisome. HMR_2408 (EC 1.3.3.6), encoded by ACOX3 or ACOX1.
- H2O + trans-2-all-cis-6,9,12,15,18-tetracosahexaenoyl-CoA -> 3(S)-hydroxy-tetracosa-6,9,12,15,18-all-cis-pentaenoyl-CoA in the peroxisome. HMR_2409 (EC 4.2.1.17), encoded by EHHADH.
- 3(S)-hydroxy-tetracosa-6,9,12,15,18-all-cis-pentaenoyl-CoA + NAD+ -> 3-oxo-all-cis-6,9,12,15,18-tetracosapentaenoyl-CoA + H+ + NADH in the peroxisome. HMR_2410 (EC 1.1.1.35, 1.1.1.211), encoded by EHHADH or HSD17B4.
- 3-oxo-all-cis-6,9,12,15,18-tetracosapentaenoyl-CoA + CoA -> (4Z,7Z,10Z,13Z,16Z)-docosapentaenoyl-CoA + acetyl-CoA in the peroxisome. HMR_2411 (EC 2.3.1.16), encoded by ACAA1 or MYO5B.
- (4Z,7Z,10Z)-hexadecatrienoyl-CoA + acetyl-CoA <-> 3-oxo-(6Z,9Z,12Z)-octadecatrienoyl-CoA + CoA in the peroxisome. HMR_3469 (EC 2.3.1.16), encoded by ACAA1 or MYO5B.
- 3(S)-hydroxy-(6Z,9Z,12Z)-octadecatrienoyl-CoA + NAD+ <-> 3-oxo-(6Z,9Z,12Z)-octadecatrienoyl-CoA + H+ + NADH in the peroxisome. HMR_3468 (EC 1.1.1.35, 1.1.1.211), encoded by EHHADH or HSD17B4.
- linoleoyl-CoA + malonyl-CoA -> 3-oxoeicosa-cis,cis-11,14-dienoyl-CoA + CO2 + CoA in the cytosol. HMR_2423 (EC 2.3.1.199), encoded by ELOVL5 or ELOVL1 or ELOVL7 or ELOVL6 or ELOVL2.
- 3-oxoeicosa-cis,cis-11,14-dienoyl-CoA + H+ + NADPH -> (3S)-hydroxy-eicosa-cis,cis-11,14-dienoyl-CoA + NADP+ in the cytosol. HMR_2426 (EC 1.1.1.330), encoded by HSD17B12.
- (3S)-hydroxy-eicosa-cis,cis-11,14-dienoyl-CoA -> H2O + trans,cis,cis-2,11,14-eicosatrienoyl-CoA in the cytosol. HMR_2428 (EC 4.2.1.134), encoded by HACD3 or HIGD2A or HACD1 or HACD2.
- H+ + NADPH + trans,cis,cis-2,11,14-eicosatrienoyl-CoA -> (11Z,14Z)-eicosadienoyl-CoA + NADP+ in the cytosol. HMR_2430 (EC 1.3.1.93), encoded by TECR.
- (11Z,14Z)-eicosadienoyl-CoA + malonyl-CoA -> 3-oxodocasa-cis,cis-13,16-dienoyl-CoA + CO2 + CoA in the cytosol. Very-Long-Chain 3-Oxoacyl Coenzyme A Synthase (EC 2.3.1.199), encoded by ELOVL5 or ELOVL1 or ELOVL7 or ELOVL6 or ELOVL2.
- 3-oxodocasa-cis,cis-13,16-dienoyl-CoA + H+ + NADPH -> (3S)-hydroxy-docasa-cis,cis-13,16-dienoyl-CoA + NADP+ in the cytosol. Very-Long-Chain 3-Oxoacyl Coenzyme A Reductase (EC 1.1.1.330), encoded by HSD17B12.
- (3S)-hydroxy-docasa-cis,cis-13,16-dienoyl-CoA -> H2O + trans,cis,cis-2,13,16-docasatrienoyl-CoA in the cytosol. Very-Long-Chain (3R)-3-Hydroxyacyl Coenzyme A Dehydratase (EC 4.2.1.134), encoded by HACD3 or HIGD2A or HACD1 or HACD2.
- H+ + NADPH + trans,cis,cis-2,13,16-docasatrienoyl-CoA -> (13Z,16Z)-docosadienoyl-CoA + NADP+ in the cytosol. Very-Long-Chain Enoyl Coenzyme A Reductase (EC 1.3.1.93), encoded by TECR.
- arachidonyl-CoA + FAD -> 2-trans-cis,cis,cis,cis-4,8,11,14-eicosapentaenoyl-CoA + FADH2 in the mitochondria. HMR_3444 (EC 1.3.8.7, 1.3.8.8, 1.3.8.9, 1.3.99.-), encoded by ACADVL or ACADM or ACAD9.
- 2-trans-cis,cis,cis,cis-4,8,11,14-eicosapentaenoyl-CoA + H+ + NADPH -> NADP+ + trans-3-cis-8,11,14-eicosatetraenoyl-CoA in the mitochondria. 2, 4-Dienoyl Coenzyme A Reductase (NADPH) (EC 1.3.1.34), encoded by DECR1 or DECR2.
- trans-3-cis-8,11,14-eicosatetraenoyl-CoA -> trans-2-cis,cis,cis-8,11,14-eicosatetraenoyl-CoA in the mitochondria. Dodecenoyl Coenzyme A Isomerase (EC 5.3.3.8, 5.3.3.-), encoded by ECH1 or ECI1 or ECI2.
- H2O + trans-2-cis,cis,cis-8,11,14-eicosatetraenoyl-CoA -> 3(S)-hydroxy-dihomo-gamma-linolenoyl-CoA in the mitochondria. Enoyl Coenzyme A Hydratase (EC 4.2.1.17), encoded by HADHA or ECHS1.
- 3(S)-hydroxy-dihomo-gamma-linolenoyl-CoA + NAD+ -> 3-oxo-dihomo-gamma-linolenoyl-CoA + H+ + NADH in the mitochondria. 3-Hydroxyacyl Coenzyme A Dehydrogenase (EC 1.1.1.35, 1.1.1.211), encoded by HSD17B10 or HADHA or HADH.
- 3-oxo-dihomo-gamma-linolenoyl-CoA + CoA -> acetyl-CoA + gamma-linolenoyl-CoA in the mitochondria. Acetyl Coenzyme A C-Acyltransferase (EC 2.3.1.16, 1.1.1.211), encoded by HADHA or HADHB or ACAA2.
- (4Z,7Z,10Z)-hexadecatrienoyl-CoA + acetyl-CoA <-> 3-oxo-(6Z,9Z,12Z)-octadecatrienoyl-CoA + CoA in the mitochondria. Acetyl Coenzyme A C-Acyltransferase (EC 2.3.1.16, 1.1.1.211), encoded by HADHA or HADHB or ACAA2.
- 3(S)-hydroxy-(6Z,9Z,12Z)-octadecatrienoyl-CoA + NAD+ <-> 3-oxo-(6Z,9Z,12Z)-octadecatrienoyl-CoA + H+ + NADH in the mitochondria. 3-Hydroxyacyl Coenzyme A Dehydrogenase (EC 1.1.1.35, 1.1.1.211), encoded by HSD17B10 or HADHA or HADH.
- FAD + gamma-linolenoyl-CoA -> (2E,6Z,9Z,12Z)-octadecatetraenoyl-CoA + FADH2 in the mitochondria. Medium-Chain Acyl Coenzyme A Dehydrogenase (EC 1.3.8.7, 1.3.8.8, 1.3.8.9, 1.3.99.-), encoded by ACADVL or ACADM or ACAD9.
- (2E,6Z,9Z,12Z)-octadecatetraenoyl-CoA + H2O -> 3(S)-hydroxy-(6Z,9Z,12Z)-octadecatrienoyl-CoA in the mitochondria. Enoyl Coenzyme A Hydratase (EC 4.2.1.17), encoded by HADHA or ECHS1.
- dihomo-gamma-linolenoyl-CoA + FAD -> FADH2 + trans-2-cis,cis,cis-8,11,14-eicosatetraenoyl-CoA in the mitochondria. Medium-Chain Acyl Coenzyme A Dehydrogenase (EC 1.3.8.7, 1.3.8.8, 1.3.8.9, 1.3.99.-), encoded by ACADVL or ACADM or ACAD9.
- (4Z,7Z,10Z)-hexadecatrienoyl-CoA + O2 -> (2E,4Z,7Z,10Z)-hexadecatetraenoyl-CoA + H2O2 in the mitochondria. Medium-Chain Acyl Coenzyme A Dehydrogenase (EC 1.3.8.7, 1.3.8.8, 1.3.8.9, 1.3.99.-), encoded by ACADVL or ACADM or ACAD9.
- (2E,4Z,7Z,10Z)-hexadecatetraenoyl-CoA + H+ + NADPH <-> (3Z,7Z,10Z)-hexadecatrienoyl-CoA + NADP+ in the mitochondria. 2, 4-Dienoyl Coenzyme A Reductase (NADPH) (EC 1.3.1.34), encoded by DECR1 or DECR2.
- (3Z,7Z,10Z)-hexadecatrienoyl-CoA -> trans,cis,cis-2,7,10-hexadecatrienoyl-CoA in the mitochondria. HMR_3458 (EC 5.3.3.8), encoded by ECI1 or ECI2.
- arachidonyl-CoA + O2 -> 2-trans-cis,cis,cis,cis-4,8,11,14-eicosapentaenoyl-CoA + H2O2 in the peroxisome. HMR_3459 (EC 1.3.3.6), encoded by ACOX3 or ACOX1.
- 2-trans-cis,cis,cis,cis-4,8,11,14-eicosapentaenoyl-CoA + H+ + NADPH -> NADP+ + trans-3-cis-8,11,14-eicosatetraenoyl-CoA in the peroxisome. HMR_3461 (EC 1.3.1.34), encoded by DECR1 or DECR2.
- trans-3-cis-8,11,14-eicosatetraenoyl-CoA -> trans-2-cis,cis,cis-8,11,14-eicosatetraenoyl-CoA in the peroxisome. HMR_3462 (EC 5.3.3.8), encoded by EHHADH or ECI1 or ECI2.
- H2O + trans-2-cis,cis,cis-8,11,14-eicosatetraenoyl-CoA -> 3(S)-hydroxy-dihomo-gamma-linolenoyl-CoA in the peroxisome. HMR_3463 (EC 4.2.1.17), encoded by EHHADH.
- 3(S)-hydroxy-dihomo-gamma-linolenoyl-CoA + NAD+ -> 3-oxo-dihomo-gamma-linolenoyl-CoA + H+ + NADH in the peroxisome. HMR_3464 (EC 1.1.1.35, 1.1.1.211), encoded by EHHADH or HSD17B4.
- 3-oxo-dihomo-gamma-linolenoyl-CoA + CoA -> acetyl-CoA + gamma-linolenoyl-CoA in the peroxisome. HMR_3465 (EC 2.3.1.16), encoded by ACAA1 or MYO5B.
- gamma-linolenoyl-CoA + O2 -> (2E,6Z,9Z,12Z)-octadecatetraenoyl-CoA + H2O2 in the peroxisome. HMR_3466 (EC 1.3.3.6), encoded by ACOX3 or ACOX1.
- (2E,6Z,9Z,12Z)-octadecatetraenoyl-CoA + H2O -> 3(S)-hydroxy-(6Z,9Z,12Z)-octadecatrienoyl-CoA in the peroxisome. HMR_3467 (EC 4.2.1.17), encoded by EHHADH.
- (4Z,7Z,10Z)-hexadecatrienoyl-CoA + O2 -> (2E,4Z,7Z,10Z)-hexadecatetraenoyl-CoA + H2O2 in the peroxisome. HMR_3470 (EC 1.3.3.6), encoded by ACOX3 or ACOX1.
- (2E,4Z,7Z,10Z)-hexadecatetraenoyl-CoA + H+ + NADPH <-> (3Z,7Z,10Z)-hexadecatrienoyl-CoA + NADP+ in the peroxisome. HMR_3471 (EC 1.3.1.34), encoded by DECR1 or DECR2.
- (3Z,7Z,10Z)-hexadecatrienoyl-CoA -> trans,cis,cis-2,7,10-hexadecatrienoyl-CoA in the peroxisome. HMR_3472 (EC 5.3.3.8), encoded by EHHADH or ECI1 or ECI2.
- (7Z,10Z,13Z,16Z)-docosatetraenoyl-CoA + H+ + NADPH + O2 -> (4Z,7Z,10Z,13Z,16Z)-docosapentaenoyl-CoA + 2 H2O + NADP+ in the cytosol. HMR 2393, no gene assigned.

Genes: FADS2, FADS1, FADS3, ELOVL5, ELOVL1, ELOVL7, ELOVL6, ELOVL2, TECR, HSD17B12, HACD3, HIGD2A, HACD1, HACD2, ACOX3, ACOX1, EHHADH, HSD17B4, ACAA1, MYO5B, ACADVL, ACADM, ACAD9, DECR1, DECR2, ECH1, ECI1, ECI2, HADHA, ECHS1, HSD17B10, HADH, HADHB, ACAA2

Subsystem: Omega-6 fatty acid metabolism